A KEGG organism pathway
Organism: Geotrypetes seraphini (Gaboon caecilian) (Eukaryotes > Animals > Amphibians > Gymnophiona)
The steps and any description are KEGG's general ones. This genome's genes are matched to them by orthology.

Reactions
- Sulfate => Adenylyl sulfate. ATP + Sulfate <=> Diphosphate + Adenylyl sulfate (R00529, EC 2.7.7.4). Catalysed by 3'-phosphoadenosine 5'-phosphosulfate synthase: PAPSS2 (117359667), PAPSS1 (117365727).
- Adenylyl sulfate => 3'-Phosphoadenylyl sulfate. ATP + Adenylyl sulfate <=> ADP + 3'-Phosphoadenylyl sulfate (R00509, EC 2.7.1.25). Catalysed by 3'-phosphoadenosine 5'-phosphosulfate synthase: PAPSS2, PAPSS1.

The pathway described above: Sulfur cycle - Geotrypetes seraphini (Gaboon caecilian)
KEGG pathway gsh01320
Class: Pathway map
